Glycine cleavage system in Geobacter metallireducens
Subsystem of Geobacter metallireducens GS-15 SEED model (ModelSEED/ProjectNotebooks), a genome-scale metabolic model of Geobacter metallireducens. It holds 3 reactions and 7 genes.

1. S-aminomethyldihydrolipoylprotein:(6S)-tetrahydrofolate, EC 2.1.2.10
   Tetrahydrofolate + S-Aminomethyldihydrolipoylprotein -> NH3 + 5-10-Methylenetetrahydrofolate + Dihydrolipolprotein  (cytosol)
   Genes: (peg.1060) or (peg.2387 and peg.2390)

2. dihydrolipoylprotein:NAD+ oxidoreductase, EC 1.8.1.4
   NAD + Dihydrolipolprotein <-> NADH + H+ + Lipoylprotein  (cytosol)
   Genes: (peg.1060) or (peg.2159) or (peg.2385 and peg.2386 and peg.2387) or (peg.2742)

3. glycine:lipoylprotein oxidoreductase (decarboxylating and, EC 1.4.4.2
   Glycine + H+ + Lipoylprotein -> CO2 + S-Aminomethyldihydrolipoylprotein  (cytosol)
   Genes: peg.2385 and peg.2386